One subsystem of lane121s003986_megahit (franciscozorrilla/soil_auxo), a genome-scale metabolic model of an organism or community that the file does not name: 12 reactions and 14 genes.
The model file names no subsystems; reactions are grouped by the subsystem or pathway that their identifiers have in BiGG, VMH, KEGG or MetaCyc, so a group may be only a fragment of its pathway.

- Cys Gly + H2O → L-Cysteine + Glycine in the cytosol. Alanyl aminopeptidase (cys-gly) (EC 3.4.11.1, 3.4.11.2, 3.4.11.23, 3.4.13.-, 3.4.13.18), encoded by k141_35_flag_1_multi_266_8995_len_129818_2 or k141_45_flag_0_multi_265_9761_len_133440_9 or k141_62_flag_0_multi_264_0199_len_759741_24.
- L-Cysteine + H2O → Hydrogen sulfide + Ammonium + Pyruvate in the cytosol. Cysteine Desulfhydrase (EC 4.4.1.1, 4.4.1.28, 4.4.1.8), encoded by k141_45_flag_0_multi_265_9761_len_133440_87.
- O-Acetyl-L-serine + Hydrogen sulfide → Acetate + L-Cysteine + H+ in the cytosol. Cysteine synthase (EC 2.5.1.47, 2.5.1.65), encoded by k141_42_flag_0_multi_267_4685_len_96086_46.
- O-Acetyl-L-serine + Hydrogen sulfide → Acetate + L-Cysteine + H+ in the cytosol. Cysteine synthase (EC 2.5.1.47, 2.5.1.65), encoded by k141_42_flag_0_multi_267_4685_len_96086_46.
- D-Cysteine + H2O → Hydrogen sulfide + Ammonium + Pyruvate in the cytosol. D-cysteine desulfhydrase (EC 4.4.1.15), encoded by k141_45_flag_0_multi_265_9761_len_133440_87.
- 3'-Phosphoadenylyl sulfate + Reduced thioredoxin → 2 H+ + Adenosine 3',5'-bisphosphate + Sulfite + Oxidized thioredoxin in the cytosol. Phosphoadenylyl-sulfate reductase (thioredoxin) (EC 1.8.4.8), encoded by k141_38_flag_0_multi_266_9805_len_163777_34 or k141_57_flag_0_multi_256_9665_len_387475_77 or k141_67_flag_1_multi_266_0000_len_248294_30.
- H2O + Adenosine 3',5'-bisphosphate → AMP + Phosphate in the cytosol. 3',5'-bisphosphate nucleotidase (EC 3.1.3.7, 3.1.3.97), encoded by k141_35_flag_1_multi_266_8995_len_129818_76.
- Glutaredoxin (reduced) + 3'-Phosphoadenylyl sulfate → Glutaredoxin (oxidized) + 2 H+ + Adenosine 3',5'-bisphosphate + Sulfite in the cytosol. Phosphoadenylyl-sulfate reductase (glutaredoxin) (EC 1.8.4.8), encoded by k141_67_flag_1_multi_266_0000_len_248294_180 or k141_68_flag_0_multi_264_9771_len_276970_161 or k141_71_flag_0_multi_256_9951_len_625144_402.
- Acetyl-CoA + L-Serine ⇌ O-Acetyl-L-serine + Coenzyme A in the cytosol. Serine O-acetyltransferase (EC 2.3.1.30), encoded by k141_23_flag_0_multi_261_9546_len_69157_9 or k141_62_flag_0_multi_264_0199_len_759741_223.
- O-Acetyl-L-serine + Reduced thioredoxin + Thiosulfate → Acetate + L-Cysteine + H+ + Sulfite + Oxidized thioredoxin in the cytosol. Cysteine synthase  Thiosulfate (EC 2.5.1.47, 2.5.1.49, 4.2.99.8), encoded by k141_42_flag_0_multi_267_4685_len_96086_46.
- O-Acetyl-L-serine + Thiosulfate → Acetate + S-Sulfo-L-cysteine in the cytosol. O-acetyl-L-serine sulfhydrylase (EC 2.5.1.47), encoded by k141_42_flag_0_multi_267_4685_len_96086_46.
- 2 Reduced glutathione + S-Sulfo-L-cysteine → L-Cysteine + Oxidized glutathione + H+ + Sulfite in the cytosol. S-sulfo-L-cysteine sulfite lyase, no gene assigned.

Genes: k141_42_flag_0_multi_267_4685_len_96086_46, k141_35_flag_1_multi_266_8995_len_129818_2, k141_45_flag_0_multi_265_9761_len_133440_9, k141_62_flag_0_multi_264_0199_len_759741_24, k141_35_flag_1_multi_266_8995_len_129818_76, k141_45_flag_0_multi_265_9761_len_133440_87, k141_38_flag_0_multi_266_9805_len_163777_34, k141_57_flag_0_multi_256_9665_len_387475_77, k141_67_flag_1_multi_266_0000_len_248294_30, k141_67_flag_1_multi_266_0000_len_248294_180, k141_68_flag_0_multi_264_9771_len_276970_161, k141_71_flag_0_multi_256_9951_len_625144_402, k141_23_flag_0_multi_261_9546_len_69157_9, k141_62_flag_0_multi_264_0199_len_759741_223

Subsystem: Cysteine Metabolism